Tyrosine metabolism in Carnobacterium maltaromaticum DSM 20342
Subsystem of AGORA2 Carnobacterium maltaromaticum DSM 20342, a genome-scale metabolic model of Carnobacterium maltaromaticum DSM 20342, version 2.01. It holds 3 reactions and 4 genes.

1. prephenate dehydrogenase (PPND), EC 1.3.1.12
   Nicotinamide adenine dinucleotide + Prephenate → 3-(4-hydroxyphenyl)pyruvate + Carbon dioxide + Nicotinamide adenine dinucleotide - reduced  (cytosol)
   Genes: BR77_RS09830

2. Tyrosine Transaminase (TYRTA), EC 2.6.1.1, 2.6.1.5, 2.6.1.57, 2.6.1.9
   2-Oxoglutarate + L-tyrosine ⇌ 3-(4-hydroxyphenyl)pyruvate + L-glutamate  (cytosol)
   Genes: BR77_RS09575 or BR77_RS01700 or BR77_RS03385

3. PrephenateNADP+ oxidoreductase(decarboxylating) (PPND2), EC 1.3.1.13
   Nicotinamide adenine dinucleotide phosphate + Prephenate → 3-(4-hydroxyphenyl)pyruvate + Carbon dioxide + Nicotinamide adenine dinucleotide phosphate - reduced  (cytosol)
   Genes: BR77_RS09830

Genes: BR77_RS09830, BR77_RS09575, BR77_RS01700, BR77_RS03385